One subsystem of 888050.3 (emmamglass/ProbioticsAndWomensHealth), a genome-scale metabolic model of Schaalia cardiffensis F0333: 9 reactions and 10 genes.
The model file names no subsystems; reactions are grouped by the subsystem or pathway that their identifiers have in BiGG, VMH, KEGG or MetaCyc, so a group may be only a fragment of its pathway.
Identifiers like soo:FBF35_01575 are KEGG genes, often of other species, which seem to stand in for this genome's matching genes.

1. 6-Methylthiopurine 5'-Monophosphate Ribonucleotide:Diphosphate Phospho-D-Ribosyltransferase, EC 2.4.2.8
   6-Methylmercaptopurine + PRPP <-> 6-Methylthioinosine-5'-monophosphate + PPi + H+  (cytosol)
   Genes: soo:FBF35_01575

2. 6-Thioinosine 5'-Monophosphate:Diphosphate Phospho-D-Ribosyltransferase, EC 2.4.2.8
   Mercaptopurine + PRPP <-> 6-Thioinosine 5'-monophosphate + PPi + H+  (cytosol)
   Genes: soo:FBF35_01575

3. 6-thioinosine 5'-monophosphate:NAD+ oxidoreductase, EC 1.1.1.205
   6-Thioinosine 5'-monophosphate + H2O + NAD <-> 6-Thioxanthine 5'-monophosphate + NADH + H+  (cytosol)
   Genes: htu:Htur_1947 or tta:Theth_0850 or soo:FBF35_08410 or amy:ADJ76_00650

4. 6-Thioxanthine 5'-Monophosphate:L-Glutamine Amido-Ligase (Amp-Forming), EC 6.3.5.2
   6-Thioxanthine 5'-monophosphate + H2O + ATP + L-Glutamine <-> 6-Thioguanosine monophosphate + PPi + AMP + L-Glutamate + 3 H+  (cytosol)
   Genes: nca:Noca_4570 or soo:FBF35_02440

5. 6-Thioguanosine Monophosphate:Diphosphate Phospho-D-Ribosyltransferase, EC 2.4.2.8
   Thioguanine + PRPP <-> PPi + H+ + 6-Thioguanosine monophosphate  (cytosol)
   Genes: soo:FBF35_01575

6. 5'-deoxy-5-fluorocytidine aminohydrolase, EC 3.5.4.5
   5'-Deoxy-5-fluorocytidine + H2O + H+ <-> Doxifluridine + NH3  (cytosol)
   Genes: soo:FBF35_08375

7. 5'-deoxy-5-fluorouridine:phosphate deoxy-alpha-D-ribosyltransferase, EC 2.4.2.4
   5-FU + 5-Deoxyribose-1-phosphate -> Phosphate + Doxifluridine  (cytosol)
   Genes: air:NCTC12972_01244

8. 5-fluorodeoxyuridine:phosphate deoxy-alpha-D-ribosyltransferase, EC 2.4.2.4
   deoxyribose-1-phosphate + 5-FU -> Floxuridine + Phosphate  (cytosol)
   Genes: air:NCTC12972_01244

9. ATP:5-fluorodeoxyuridine 5'-phosphotransferase, EC 2.7.1.21
   Floxuridine + ATP <-> 5-Fluorodeoxyuridine monophosphate + ADP + H+  (cytosol)
   Genes: rter:IDM49_03835

Genes: nca:Noca_4570, soo:FBF35_02440, htu:Htur_1947, tta:Theth_0850, soo:FBF35_08410, amy:ADJ76_00650, soo:FBF35_01575, rter:IDM49_03835, soo:FBF35_08375, air:NCTC12972_01244

Subsystem: Drug metabolism - other enzymes